Biosynthesis of amino acids - Pongo abelii (Sumatran orangutan)
KEGG pathway pon01230
Organism: Pongo abelii (Sumatran orangutan) (Eukaryotes > Animals > Mammals > Primates)
Projected from a reference pathway through KEGG orthologs, so not all of it need apply to this organism.
Class: Pathway map

This map presents a modular architecture of the biosynthesis pathways of twenty amino acids, which may be viewed as consisting of the core part and its extensions. The core part is the KEGG module for conversion of three-carbon compounds from glyceraldehyde-3P to pyruvate, together with the pathways around serine and glycine. This KEGG module is the most conserved one in the KEGG MODULE database and is found in almost all the completely sequenced genomes. The extensions are the pathways containing the reaction modules RM001, RM033, RM032, and RM002 for biosynthesis of branched-chain amino acids (left) and basic amino acids (bottom), and the pathways for biosynthesis of histidine and aromatic amino acids (top right). It is interesting to note that the so-called essential amino acids that cannot be synthesized in human and other organisms generally appear in these extensions. Furthermore, the bottom extension of basic amino acids appears to be most divergent containing multiple pathways for lysine biosynthesis and multiple gene sets for arginine biosynthesis.

Glycolysis, core module involving three-carbon compounds (module M00002, complete in this genome)
Step 1: Glycerone phosphate <=> D-Glyceraldehyde 3-phosphate. D-Glyceraldehyde 3-phosphate <=> Glycerone phosphate (R01015, EC 5.3.1.1). Catalysed by triosephosphate isomerase (TIM): TPI1 (100172948).
Step 2: D-Glyceraldehyde 3-phosphate <=> 3-Phospho-D-glyceroyl phosphate. D-Glyceraldehyde 3-phosphate + Orthophosphate + NAD+ <=> 3-Phospho-D-glyceroyl phosphate + NADH + H+ (R01061, EC 1.2.1.12). Catalysed by glyceraldehyde 3-phosphate dehydrogenase (phosphorylating): GAPDH (100172694).
Step 3: 3-Phospho-D-glyceroyl phosphate <=> 3-Phospho-D-glycerate. ATP + 3-Phospho-D-glycerate <=> ADP + 3-Phospho-D-glyceroyl phosphate (R01512, EC 2.7.2.3). Catalysed by phosphoglycerate kinase: PGK1 (100174172), PGK2 (100434395).
Step 4: 3-Phospho-D-glycerate <=> 2-Phospho-D-glycerate. 2-Phospho-D-glycerate <=> 3-Phospho-D-glycerate (R01518, EC 5.4.2.11). Catalysed by 2,3-bisphosphoglycerate-dependent phosphoglycerate mutase: PGAM1 (100174215), 100432151, 100435315, 100453075, PGAM2 (100462476).
Step 5: 2-Phospho-D-glycerate <=> Phosphoenolpyruvate. 2-Phospho-D-glycerate <=> Phosphoenolpyruvate + H2O (R00658, EC 4.2.1.11). Catalysed by enolase 1/2/3: ENO2 (100172745), ENO1 (100173448), ENO3 (100461201); enolase 4: ENO4 (100446869).
Step 6: Phosphoenolpyruvate => Pyruvate. ATP + Pyruvate <=> ADP + Phosphoenolpyruvate (R00200, EC 2.7.1.40). Catalysed by pyruvate kinase: PKM (100174114); pyruvate kinase isozymes R/L: PKLR (100435140).

Urea cycle (module M00029, complete in this genome)
Step 1: Ammonia => Carbamoyl phosphate. 2 ATP + Ammonia + CO2 + H2O <=> 2 ADP + Orthophosphate + Carbamoyl phosphate (R00149, EC 6.3.4.16). Catalysed by carbamoyl-phosphate synthase (ammonia): CPS1 (100442727).
Step 2: Carbamoyl phosphate + L-Ornithine => L-Citrulline. Carbamoyl phosphate + L-Ornithine <=> Orthophosphate + L-Citrulline (R01398, EC 2.1.3.3). Catalysed by ornithine carbamoyltransferase: OTC (100433888).
Step 3: L-Citrulline + L-Aspartate => N-(L-Arginino)succinate. ATP + L-Citrulline + L-Aspartate <=> AMP + Diphosphate + N-(L-Arginino)succinate (R01954, EC 6.3.4.5). Catalysed by argininosuccinate synthase: ASS1 (100173817).
Step 4: N-(L-Arginino)succinate => L-Arginine + Fumarate. N-(L-Arginino)succinate <=> Fumarate + L-Arginine (R01086, EC 4.3.2.1). Catalysed by argininosuccinate lyase: ASL (100455650).
Step 5: L-Arginine => L-Ornithine + Urea. L-Arginine + H2O <=> L-Ornithine + Urea (R00551, EC 3.5.3.1). Catalysed by arginase: ARG1 (100434135), ARG2 (100445135).

Pentose phosphate pathway, non-oxidative phase, fructose-6P => ribose-5P (module M00007, complete in this genome)
Step 1: D-Fructose 6-phosphate + D-Glyceraldehyde 3-phosphate <=> D-Erythrose 4-phosphate + D-Xylulose 5-phosphate (R01067, EC 2.2.1.1). Catalysed by transketolase: TKT (100174016), TKTL1 (100446216), TKTL2 (100448533).
Step 2: D-Erythrose 4-phosphate + D-Fructose 6-phosphate <=> Sedoheptulose 7-phosphate + D-Glyceraldehyde 3-phosphate. Sedoheptulose 7-phosphate + D-Glyceraldehyde 3-phosphate <=> D-Erythrose 4-phosphate + D-Fructose 6-phosphate (R08575, EC 2.2.1.2). Catalysed by transaldolase: TALDO1 (100436051).
Step 3: Sedoheptulose 7-phosphate + D-Glyceraldehyde 3-phosphate <=> D-Ribose 5-phosphate + D-Xylulose 5-phosphate (R01641, EC 2.2.1.1). Catalysed by transketolase: TKT, TKTL1, TKTL2.
Step 4: D-Xylulose 5-phosphate <=> D-Ribulose 5-phosphate. D-Ribulose 5-phosphate <=> D-Xylulose 5-phosphate (R01529, EC 5.1.3.1). Catalysed by ribulose-phosphate 3-epimerase: RPE (100173655), 100440137, RPEL1 (100938639).
Step 5: D-Ribulose 5-phosphate <=> D-Ribose 5-phosphate. D-Ribose 5-phosphate <=> D-Ribulose 5-phosphate (R01056, EC 5.3.1.6). Catalysed by ribose 5-phosphate isomerase A: RPIA (100447020).

Citrate cycle, first carbon oxidation, oxaloacetate => 2-oxoglutarate (module M00010, complete in this genome)
Step 1: Oxaloacetate + Acetyl-CoA => Citrate. Citrate + CoA <=> Acetyl-CoA + H2O + Oxaloacetate (R00351, EC 2.3.3.1). Catalysed by citrate synthase: CS (100451641).
Step 2: Citrate => Isocitrate. Citrate <=> cis-Aconitate + H2O (R01325, EC 4.2.1.3). Catalysed by aconitate hydratase: ACO1 (100173767), ACO2 (100444223). Then: Isocitrate <=> cis-Aconitate + H2O (R01900, EC 4.2.1.3). Catalysed by aconitate hydratase: ACO1, ACO2. Alternatively: Citrate <=> Isocitrate (R01324, EC 4.2.1.3). Catalysed by aconitate hydratase: ACO1, ACO2.
Step 3: Isocitrate => 2-Oxoglutarate. Isocitrate + NADP+ <=> Oxalosuccinate + NADPH + H+ (R01899, EC 1.1.1.42). Catalysed by isocitrate dehydrogenase: IDH1 (100171634), IDH2 (100441867), 100456760. Then: Oxalosuccinate <=> 2-Oxoglutarate + CO2 (R00268, EC 1.1.1.42). Catalysed by isocitrate dehydrogenase: IDH1, IDH2, 100456760. Alternatively: Isocitrate + NADP+ <=> 2-Oxoglutarate + CO2 + NADPH + H+ (R00267, EC 1.1.1.42). Catalysed by isocitrate dehydrogenase: IDH1, IDH2, 100456760. Alternatively: Isocitrate + NAD+ <=> 2-Oxoglutarate + CO2 + NADH + H+ (R00709, EC 1.1.1.41). Catalysed by isocitrate dehydrogenase (NAD+): IDH3A (100172089), IDH3B (100172344), IDH3G (100436005).

Serine biosynthesis, glycerate-3P => serine (module M00020, complete in this genome)
Step 1: 3-Phospho-D-glycerate <=> 3-Phosphonooxypyruvate. 3-Phospho-D-glycerate + NAD+ <=> 3-Phosphonooxypyruvate + NADH + H+ (R01513, EC 1.1.1.95). Catalysed by D-3-phosphoglycerate dehydrogenase / 2-oxoglutarate reductase: PHGDH (100189639).
Step 2: 3-Phosphonooxypyruvate <=> O-Phospho-L-serine. O-Phospho-L-serine + 2-Oxoglutarate <=> 3-Phosphonooxypyruvate + L-Glutamate (R04173, EC 2.6.1.52). Catalysed by phosphoserine aminotransferase: PSAT1 (100459045).
Step 3: O-Phospho-L-serine => L-Serine. O-Phospho-L-serine + H2O <=> L-Serine + Orthophosphate (R00582, EC 3.1.3.3). Catalysed by phosphoserine phosphatase: PSPH (100172123), 100443304, 100448556, 100456377.

Proline biosynthesis, glutamate => proline (module M00015, complete in this genome)
Step 1: L-Glutamate => L-Glutamyl 5-phosphate. ATP + L-Glutamate <=> ADP + L-Glutamyl 5-phosphate (R00239, EC 2.7.2.11). Catalysed by delta-1-pyrroline-5-carboxylate synthetase: ALDH18A1 (100173488).
Step 2: L-Glutamyl 5-phosphate => L-Glutamate 5-semialdehyde. L-Glutamate 5-semialdehyde + Orthophosphate + NADP+ <=> L-Glutamyl 5-phosphate + NADPH + H+ (R03313, EC 1.2.1.41). Catalysed by delta-1-pyrroline-5-carboxylate synthetase: ALDH18A1.
Step 3: L-Glutamate 5-semialdehyde => (S)-1-Pyrroline-5-carboxylate. L-Glutamate 5-semialdehyde <=> (S)-1-Pyrroline-5-carboxylate + H2O (R03314). Non-enzymatic.
Step 4: (S)-1-Pyrroline-5-carboxylate => L-Proline. L-Proline + NADP+ <=> (S)-1-Pyrroline-5-carboxylate + NADPH + H+ (R01251, EC 1.5.1.2). Catalysed by pyrroline-5-carboxylate reductase: PYCR2 (100172597), PYCR1 (100172771), PYCR3 (100437545).

Cysteine biosynthesis, homocysteine + serine => cysteine (module M00338, complete in this genome)
Step 1: L-Serine + L-Homocysteine => L-Cystathionine. L-Serine + L-Homocysteine <=> L-Cystathionine + H2O (R01290, EC 4.2.1.22). Catalysed by cystathionine beta-synthase: CBS (100459501).
Step 2: L-Cystathionine => L-Cysteine. L-Cystathionine + H2O <=> L-Cysteine + Ammonia + 2-Oxobutanoate (R01001, EC 4.4.1.1). Catalysed by cystathionine gamma-lyase: CTH (100171474).

Further reactions
* 3-Methyl-2-oxobutanoic acid <=> L-Valine. L-Valine + 2-Oxoglutarate <=> 3-Methyl-2-oxobutanoic acid + L-Glutamate (R01214, EC 2.6.1.42). Catalysed by branched-chain amino acid aminotransferase: BCAT2 (100171664), BCAT1 (100460550).
* (S)-3-Methyl-2-oxopentanoic acid <=> L-Isoleucine. L-Isoleucine + 2-Oxoglutarate <=> (S)-3-Methyl-2-oxopentanoic acid + L-Glutamate (R02199, EC 2.6.1.42). Catalysed by branched-chain amino acid aminotransferase: BCAT2, BCAT1.
* L-Homocysteine => L-Methionine. 5-Methyltetrahydrofolate + L-Homocysteine <=> Tetrahydrofolate + L-Methionine (R00946, EC 2.1.1.13). Catalysed by 5-methyltetrahydrofolate--homocysteine methyltransferase: MTR (100173149).
* L-Glutamate => N-Acetyl-L-glutamate. Acetyl-CoA + L-Glutamate <=> CoA + N-Acetyl-L-glutamate (R00259, EC 2.3.1.1). Catalysed by N-acetylglutamate synthase: NAGS (100458979).
* L-Threonine => 2-Oxobutanoate. L-Threonine <=> 2-Oxobutanoate + Ammonia (R00996, EC 4.3.1.19). Catalysed by L-serine/L-threonine ammonia-lyase: SDS (100449667), SDSL (100450021).
* L-Methionine => S-Adenosyl-L-methionine. Orthophosphate + Diphosphate + S-Adenosyl-L-methionine <=> ATP + L-Methionine + H2O (R00177, EC 2.5.1.6). Catalysed by S-adenosylmethionine synthetase: MAT2B (100173095), MAT2A (100173772), MAT1A (100434049).
* N-Acetylornithine => L-Ornithine. N-Acetylornithine + H2O <=> Acetate + L-Ornithine (R00669, EC 3.5.1.14). Catalysed by aminoacylase: ACY1 (100171519).
* D-Fructose 6-phosphate <=> D-Fructose 1,6-bisphosphate. ATP + D-Fructose 6-phosphate <=> ADP + D-Fructose 1,6-bisphosphate (R00756, EC 2.7.1.11). Catalysed by 6-phosphofructokinase 1: PFKM (100172585), PFKL (100173235), PFKP (100173619).
* D-Fructose 1,6-bisphosphate <=> D-Glyceraldehyde 3-phosphate. D-Fructose 1,6-bisphosphate <=> Glycerone phosphate + D-Glyceraldehyde 3-phosphate (R01068, EC 4.1.2.13). Catalysed by fructose-bisphosphate aldolase, class I: ALDOA (100174098), ALDOB (100174217), ALDOC (100446169).
* Phenylpyruvate => L-Phenylalanine. L-Phenylalanine + 2-Oxoglutarate <=> Phenylpyruvate + L-Glutamate (R00694, EC 2.6.1.1). Catalysed by aspartate aminotransferase, cytoplasmic: GOT1 (100173864), GOT1L1 (100454079); aspartate aminotransferase, mitochondrial: GOT2 (100171753).
* 3-(4-Hydroxyphenyl)pyruvate => L-Tyrosine. L-Tyrosine + 2-Oxoglutarate <=> 3-(4-Hydroxyphenyl)pyruvate + L-Glutamate (R00734, EC 2.6.1.1). Catalysed by aspartate aminotransferase, cytoplasmic: GOT1, GOT1L1; aspartate aminotransferase, mitochondrial: GOT2.
* D-Ribose 5-phosphate => 5-Phospho-alpha-D-ribose 1-diphosphate. ATP + D-Ribose 5-phosphate <=> AMP + 5-Phospho-alpha-D-ribose 1-diphosphate (R01049, EC 2.7.6.1). Catalysed by ribose-phosphate pyrophosphokinase: PRPS1 (100171465), PRPS2 (100190838), PRPS1L1 (100432259).
* Pyruvate => Oxaloacetate. ATP + Pyruvate + HCO3- <=> ADP + Orthophosphate + Oxaloacetate (R00344, EC 6.4.1.1). Catalysed by pyruvate carboxylase: PC (100431540).
* L-Aspartate <=> Oxaloacetate. L-Aspartate + 2-Oxoglutarate <=> Oxaloacetate + L-Glutamate (R00355, EC 2.6.1.1). Catalysed by aspartate aminotransferase, cytoplasmic: GOT1, GOT1L1; aspartate aminotransferase, mitochondrial: GOT2.
* L-Aspartate => L-Asparagine. ATP + L-Aspartate + L-Glutamine + H2O <=> AMP + Diphosphate + L-Asparagine + L-Glutamate (R00578, EC 6.3.5.4). Catalysed by asparagine synthase (glutamine-hydrolysing): ASNS (100173456), 112134602.
* L-Glutamate => L-Glutamine. ATP + L-Glutamate + Ammonia <=> ADP + Orthophosphate + L-Glutamine (R00253, EC 6.3.1.2). Catalysed by glutamine synthetase: GLUL (100452390).
* L-Threonine <=> Glycine. L-Threonine <=> Glycine + Acetaldehyde (R00751, EC 4.1.2.48). Catalysed by threonine aldolase: 100449110.
* Glycine <=> L-Serine. 5,10-Methylenetetrahydrofolate + Glycine + H2O <=> Tetrahydrofolate + L-Serine (R00945, EC 2.1.2.1). Catalysed by glycine hydroxymethyltransferase: SHMT1 (100171460), SHMT2 (100171597).
* L-Serine => Pyruvate. L-Serine <=> Pyruvate + Ammonia (R00220, EC 4.3.1.17, 4.3.1.19). Catalysed by L-serine/L-threonine ammonia-lyase: SDS, SDSL.
* 2-Oxoglutarate <=> L-Glutamate. L-Alanine + 2-Oxoglutarate <=> Pyruvate + L-Glutamate (R00258, EC 2.6.1.2). Catalysed by alanine transaminase: GPT (100449644), GPT2 (100458005).
* (S)-1-Pyrroline-5-carboxylate => L-Proline. L-Proline + NAD+ <=> (S)-1-Pyrroline-5-carboxylate + NADH + H+ (R01248, EC 1.5.1.2). Catalysed by pyrroline-5-carboxylate reductase: PYCR2, PYCR1, PYCR3.
* L-Phenylalanine => L-Tyrosine. Tetrahydrobiopterin + L-Phenylalanine + Oxygen <=> Dihydrobiopterin + L-Tyrosine + H2O (R01795, EC 1.14.16.1). Catalysed by phenylalanine-4-hydroxylase: PAH (100171844).
* L-Leucine <=> 4-Methyl-2-oxopentanoate. L-Leucine + 2-Oxoglutarate <=> 4-Methyl-2-oxopentanoate + L-Glutamate (R01090, EC 2.6.1.42). Catalysed by branched-chain amino acid aminotransferase: BCAT2, BCAT1.

Modules complete in this genome
* Serine biosynthesis, glycerate-3P => serine (M00020)
* Urea cycle (M00029)
* Cysteine biosynthesis, homocysteine + serine => cysteine (M00338)
* Citrate cycle, first carbon oxidation, oxaloacetate => 2-oxoglutarate (M00010)
* Glycolysis, core module involving three-carbon compounds (M00002)
* PRPP biosynthesis, ribose-5P => PRPP (M00005)
* Pentose phosphate pathway, non-oxidative phase, fructose-6P => ribose-5P (M00007)
* Proline biosynthesis, glutamate => proline (M00015)
* Arginine biosynthesis, ornithine => arginine (M00844)
